One subsystem of iAP1008 (ZenglerLab/AspergillusGEM), a genome-scale metabolic model of an organism or community that the file does not name: 20 reactions and 34 genes.

1. Allantoinase, EC 3.5.2.5
   Allantoin + H2O <=> Allantoate + H+  (_c)
   Genes: APT_11022

2. Allantoate amidinohydrolase  reversible, EC 3.5.3.4
   Allantoate + H2O <=> (-)-Ureidoglycolate + Urea  (_c)

3. Ureidoglycolate hydrolase, EC 3.5.1.116, 3.5.3.19
   2 H+ + H2O + (-)-Ureidoglycolate <=> CO2 + Glyoxylate + 2 Ammonium  (_c)
   Genes: APT_2789

4. Phosphoribosylpyrophosphate synthetase, EC 2.7.6.1
   ATP + Alpha-D-Ribose 5-phosphate <=> AMP + H+ + 5-Phospho-alpha-D-ribose 1-diphosphate  (_c)
   Genes: APT_6724 or APT_9240 or APT_8834 or APT_4499

5. ATP phosphoribosyltransferase, EC 2.4.2.17
   ATP + 5-Phospho-alpha-D-ribose 1-diphosphate => Diphosphate + 1-(5-Phosphoribosyl)-ATP  (_c)
   Genes: APT_6050

6. Phosphoribosyl-ATP pyrophosphatase, EC 3.6.1.31
   H2O + 1-(5-Phosphoribosyl)-ATP => H+ + Diphosphate + 1-(5-Phosphoribosyl)-AMP  (_c)
   Genes: APT_1011

7. Phosphoribosyl-AMP cyclohydrolase, EC 3.5.4.19
   H2O + 1-(5-Phosphoribosyl)-AMP => 1-(5-Phosphoribosyl)-5-[(5-phosphoribosylamino)methylideneamino]imidazole-4-carboxamide  (_c)
   Genes: APT_3165

8. 1-(5-phosphoribosyl)-5-[(5-phosphoribosylamino)methylideneamino)imidazole-4-carboxamide isomerase, EC 5.3.1.16
   1-(5-Phosphoribosyl)-5-[(5-phosphoribosylamino)methylideneamino]imidazole-4-carboxamide => 5-[(5-phospho-1-deoxyribulos-1-ylamino)methylideneamino]-1-(5-phosphoribosyl)imidazole-4-carboxamide  (_c)
   Genes: APT_1471

9. Imidazole-glycerol-3-phosphate synthase, EC 2.4.2.-, 4.1.3.-, 4.3.2.
   L-Glutamine + 5-[(5-phospho-1-deoxyribulos-1-ylamino)methylideneamino]-1-(5-phosphoribosyl)imidazole-4-carboxamide => 5-Amino-1-(5-Phospho-D-ribosyl)imidazole-4-carboxamide + D-erythro-1-(Imidazol-4-yl)glycerol 3-phosphate + L-Glutamate + H+  (_c)
   Genes: APT_2136 or APT_2136

10. Imidazoleglycerol-phosphate dehydratase, EC 4.2.1.19
   D-erythro-1-(Imidazol-4-yl)glycerol 3-phosphate => H2O + 3-(Imidazol-4-yl)-2-oxopropyl phosphate  (_c)
   Genes: APT_10439

11. Histidinol-phosphate transaminase, EC 2.6.1.9
   L-Glutamate + 3-(Imidazol-4-yl)-2-oxopropyl phosphate => 2-Oxoglutarate + L-Histidinol phosphate  (_c)
   Genes: APT_2004

12. Histidinol-phosphatase, EC 3.1.3.15
   H2O + L-Histidinol phosphate => L-Histidinol + Phosphate  (_c)
   Genes: APT_525 or APT_525

13. Histidinol dehydrogenase, EC 1.1.1.23
   H2O + L-Histidinol + 2 Nicotinamide adenine dinucleotide => 3 H+ + L-Histidine + 2 Nicotinamide adenine dinucleotide - reduced  (_c)
   Genes: APT_8435

14. HnRNP arginine N methyltransferase, EC 2.1.1.-
   S-Adenosyl-L-methionine + L-Histidine => S-Adenosyl-L-homocysteine + H+ + N pai Methyl L histidine  (_c)
   Genes: APT_10586 or APT_3516 or APT_4465 or APT_1824 or APT_2483 or APT_5267

15. Histidase, EC 4.3.1.3
   L-Histidine [_c] => Ammonium [_c] + Urocanate [_x]

16. Urocanase, EC 4.2.1.49
   H2O [_c] + Urocanate [_x] => 4-Imidazolone-5-propanoate [_x]

17. Imidazolonepropionase, EC 3.5.2, 3.5.2.7
   H2O [_c] + 4-Imidazolone-5-propanoate [_x] => H+ [_c] + N-Formimidoyl-L-glutamate [_x]

18. Formimidoylglutamase, EC 3.5.3.8
   H+ [_c] + H2O [_c] + N-Formimidoyl-L-glutamate [_x] => L-Glutamate [_c] + Formamide [_x]

19. amine oxidase, EC 1.4.3.22, 1.4.3.6
   H2O + O2 + Histamine => H+ + Hydrogen peroxide + Ammonium + Imidazole-4-acetaldehyde  (_c)
   Genes: APT_4233 or APT_788 or APT_4233 or APT_788 or APT_10799

20. aldehyde dehydrogenase (NAD+), Imidazole-4-acetate forming
   H2O + Nicotinamide adenine dinucleotide + Imidazole-4-acetaldehyde => 2 H+ + Nicotinamide adenine dinucleotide - reduced + Imidazole-4-acetate  (_c)
   Genes: APT_11130 or APT_7601 or APT_4217 or APT_3032 or APT_10040 or APT_9394 or APT_7601 or APT_7601 or APT_9552 or APT_11130 or APT_4217 or APT_9452 or APT_5004 or APT_1960 or APT_7601

Subsystem: Histidine Metabolism